Alanine, aspartate and glutamate metabolism - Shewanella sp. WE21
KEGG pathway shew00250
Organism: Shewanella sp. WE21 (Prokaryotes > Bacteria > other Gammaproteobacteria > Shewanella)
Projected from a reference pathway through KEGG orthologs, so not all of it need apply to this organism.
Class: Metabolism > Amino acid metabolism

GABA (gamma-Aminobutyrate) shunt (module M00027, partly present):
(1) L-Glutamate => 4-Aminobutanoate. Reaction R00261. No gene is listed for this step.
(2) 4-Aminobutanoate <=> Succinate semialdehyde. 4-Aminobutanoate + 2-Oxoglutarate <=> Succinate semialdehyde + L-Glutamate (R01648, EC 2.6.1.19). Catalysed by 4-aminobutyrate aminotransferase / (S)-3-amino-2-methylpropionate transaminase / 5-aminovalerate transaminase: CKQ84_01925.
(3) Succinate semialdehyde => Succinate. Succinate semialdehyde + NAD+ + H2O <=> Succinate + NADH + H+ (R00713, EC 1.2.1.16). Catalysed by succinate-semialdehyde dehydrogenase / glutarate-semialdehyde dehydrogenase: CKQ84_01930, CKQ84_12990. Alternatively: Succinate semialdehyde + NADP+ + H2O <=> Succinate + NADPH + H+ (R00714, EC 1.2.1.16, 1.2.1.79). Catalysed by succinate-semialdehyde dehydrogenase / glutarate-semialdehyde dehydrogenase: CKQ84_01930, CKQ84_12990.

Further reactions:
* L-Glutamate <=> Ammonia + 2-Oxoglutarate. L-Glutamate + NAD+ + H2O <=> 2-Oxoglutarate + Ammonia + NADH + H+ (R00243, EC 1.4.1.2). Catalysed by glutamate dehydrogenase: CKQ84_21055.
* L-Glutamate <=> Ammonia + 2-Oxoglutarate. L-Glutamate + NADP+ + H2O <=> 2-Oxoglutarate + Ammonia + NADPH + H+ (R00248, EC 1.4.1.13). Catalysed by glutamate synthase (NADPH) large chain: CKQ84_01680; glutamate synthase (NADPH) small chain: CKQ84_01685.
* L-Glutamine + 2-Oxoglutarate => L-Glutamate. 2 L-Glutamate + NADP+ <=> L-Glutamine + 2-Oxoglutarate + NADPH + H+ (R00114, EC 1.4.1.13). Catalysed by glutamate synthase (NADPH) large chain: CKQ84_01680; glutamate synthase (NADPH) small chain: CKQ84_01685.
* L-Glutamate => L-Glutamine. ATP + L-Glutamate + Ammonia <=> ADP + Orthophosphate + L-Glutamine (R00253, EC 6.3.1.2). Catalysed by glutamine synthetase: CKQ84_01960, glnA (CKQ84_09905), CKQ84_19580.
* L-Glutamine => Ammonia + L-Glutamate. L-Glutamine + H2O <=> L-Glutamate + Ammonia (R00256, EC 3.5.1.2, 6.3.5.5). Catalysed by glutaminase: CKQ84_14855; carbamoyl-phosphate synthase large subunit: carB (CKQ84_13270); carbamoyl-phosphate synthase small subunit: CKQ84_13265.
* L-Glutamine => Carbamoyl phosphate. 2 ATP + L-Glutamine + HCO3- + H2O <=> 2 ADP + Orthophosphate + L-Glutamate + Carbamoyl phosphate (R00575, EC 6.3.5.5). Catalysed by carbamoyl-phosphate synthase large subunit: carB; carbamoyl-phosphate synthase small subunit: CKQ84_13265.
* L-Glutamine => D-Glucosamine 6-phosphate. L-Glutamine + D-Fructose 6-phosphate <=> L-Glutamate + D-Glucosamine 6-phosphate (R00768, EC 2.6.1.16). Catalysed by glutamine---fructose-6-phosphate transaminase (isomerizing): CKQ84_02050, glmS (CKQ84_07610).
* L-Glutamine => 5-Phosphoribosylamine. 5-Phosphoribosylamine + Diphosphate + L-Glutamate <=> L-Glutamine + 5-Phospho-alpha-D-ribose 1-diphosphate + H2O (R01072, EC 2.4.2.14). Catalysed by amidophosphoribosyltransferase: CKQ84_16615.
* (S)-1-Pyrroline-5-carboxylate <=> L-Glutamate. (S)-1-Pyrroline-5-carboxylate + NAD+ + 2 H2O <=> L-Glutamate + NADH + H+ (R00707, EC 1.2.1.88). Catalysed by RHH-type transcriptional regulator, proline utilization regulon repressor / proline dehydrogenase / delta 1-pyrroline-5-carboxylate dehydrogenase: CKQ84_12535.
* (S)-1-Pyrroline-5-carboxylate <=> L-Glutamate. (S)-1-Pyrroline-5-carboxylate + NADP+ + 2 H2O <=> L-Glutamate + NADPH + H+ (R00708, EC 1.2.1.88). Catalysed by RHH-type transcriptional regulator, proline utilization regulon repressor / proline dehydrogenase / delta 1-pyrroline-5-carboxylate dehydrogenase: CKQ84_12535.
* L-Alanine <=> Pyruvate. L-Alanine + 2-Oxoglutarate <=> Pyruvate + L-Glutamate (R00258, EC 2.6.1.2). Catalysed by alanine-synthesizing transaminase: CKQ84_19570.
* Pyruvate => L-Alanine. L-Alanine + NAD+ + H2O <=> Pyruvate + Ammonia + NADH + H+ (R00396, EC 1.4.1.1). Catalysed by alanine dehydrogenase: ald (CKQ84_19920).
* L-Alanine => Pyruvate. L-Alanine + Glyoxylate <=> Pyruvate + Glycine (R00369, EC 2.6.1.44). Catalysed by alanine-glyoxylate transaminase / serine-glyoxylate transaminase / serine-pyruvate transaminase: CKQ84_05745.
* L-Aspartate <=> Oxaloacetate. L-Aspartate + 2-Oxoglutarate <=> Oxaloacetate + L-Glutamate (R00355, EC 2.6.1.1). Catalysed by aspartate aminotransferase: CKQ84_20320.
* L-Aspartate => Oxaloacetate. L-Aspartate + H2O + Oxygen <=> Oxaloacetate + Ammonia + Hydrogen peroxide (R00357, EC 1.4.3.16). Catalysed by L-aspartate oxidase: CKQ84_01600.
* L-Asparagine => L-Aspartate. L-Asparagine + H2O <=> L-Aspartate + Ammonia (R00485, EC 3.5.1.1). Catalysed by L-asparaginase: CKQ84_11250, CKQ84_20390; L-asparaginase / beta-aspartyl-peptidase: CKQ84_18265.
* L-Aspartate => Fumarate. L-Aspartate <=> Fumarate + Ammonia (R00490, EC 4.3.1.1). Catalysed by aspartate ammonia-lyase: aspA (CKQ84_11245).
* L-Aspartate <=> L-Asparagine. ATP + L-Aspartate + L-Glutamine + H2O <=> AMP + Diphosphate + L-Asparagine + L-Glutamate (R00578, EC 6.3.5.4). Catalysed by asparagine synthase (glutamine-hydrolysing): asnB (CKQ84_08355), asnB (CKQ84_22710).
* L-Aspartate => N6-(1,2-Dicarboxyethyl)-AMP. GTP + IMP + L-Aspartate <=> GDP + Orthophosphate + N6-(1,2-Dicarboxyethyl)-AMP (R01135, EC 6.3.4.4). Catalysed by adenylosuccinate synthase: CKQ84_11665, CKQ84_13880.
* N6-(1,2-Dicarboxyethyl)-AMP => Fumarate. N6-(1,2-Dicarboxyethyl)-AMP <=> Fumarate + AMP (R01083, EC 4.3.2.2). Catalysed by adenylosuccinate lyase: CKQ84_21255.
* L-Aspartate => N-Carbamoyl-L-aspartate. Carbamoyl phosphate + L-Aspartate <=> Orthophosphate + N-Carbamoyl-L-aspartate (R01397, EC 2.1.3.2). Catalysed by aspartate carbamoyltransferase catalytic subunit: CKQ84_01765.
* L-Aspartate => N-(L-Arginino)succinate. ATP + L-Citrulline + L-Aspartate <=> AMP + Diphosphate + N-(L-Arginino)succinate (R01954, EC 6.3.4.5). Catalysed by argininosuccinate synthase: CKQ84_06210.
* N-(L-Arginino)succinate => Fumarate. N-(L-Arginino)succinate <=> Fumarate + L-Arginine (R01086, EC 4.3.2.1). Catalysed by argininosuccinate lyase: CKQ84_06205.

Compounds on the reference map, across all species:
Ammonia; Pyruvate; L-Glutamate; 2-Oxoglutarate; Oxaloacetate; L-Alanine; Succinate; L-Aspartate; L-Glutamine; Fumarate; L-Asparagine; Citrate; Carbamoyl phosphate; Succinate semialdehyde; 4-Aminobutanoate; D-Glucosamine 6-phosphate; D-Aspartate; N-Carbamoyl-L-aspartate; 2-Oxoglutaramate; N-Acetyl-L-aspartate; 2-Oxosuccinamate; 5-Phosphoribosylamine; N-(L-Arginino)succinate; N6-(1,2-Dicarboxyethyl)-AMP; (S)-1-Pyrroline-5-carboxylate; N-Acetylaspartylglutamate; beta-Citryl-L-glutamate; N-Acetylaspartylglutamylglutamate

Related pathways:
* Glycolysis / Gluconeogenesis; Citrate cycle (TCA cycle); Arginine biosynthesis; Purine metabolism; Pyrimidine metabolism; Glycine, serine and threonine metabolism; Monobactam biosynthesis; Lysine biosynthesis; Arginine and proline metabolism; Histidine metabolism; beta-Alanine metabolism; Cyanoamino acid metabolism; D-Amino acid metabolism; Glutathione metabolism; Amino sugar and nucleotide sugar metabolism; Pyruvate metabolism; Glyoxylate and dicarboxylate metabolism; Butanoate metabolism; C5-Branched dibasic acid metabolism; Nicotinate and nicotinamide metabolism; Pantothenate and CoA biosynthesis; Porphyrin metabolism; Nitrogen metabolism
